Aminobenzoate degradation in Aeromonas dhakensis 277
Subsystem of AGORA2 Aeromonas dhakensis 277, a genome-scale metabolic model of Aeromonas dhakensis 277, version 2.01. It holds 4 reactions and 12 genes.

- 4-hydroxybenzoate + H+ <=> CO2 + Phenol in the cytosol. 4 hydroxybenzoate carboxy lyase phenol forming, encoded by F883_RS0118920 or WP_017787095.1 or WP_017763974.1 or F883_RS0107540.
- Aryl dialkyl phosphate + H2O <=> Dialkyl phosphate + H+ + Phenol in the cytosol. Aryl dialkyl phosphate hydrolase, encoded by F883_RS0108255 or WP_017787172.1.
- 4-nitrophenyl phosphate(2-) + H2O => H+ + phosphate + 4-Hydroxynitrobenzene, p-Nitrophenol in the cytosol. 4-Nitrophenyl phosphate phosphohydrolase (EC 3.1.3.1, 3.1.3.2, 3.1.3.41), encoded by WP_017786235.1 or WP_017786651.1 or WP_017786236.1 or F883_RS0100485 or F883_RS0100480.
- anthranilate + ATP <=> N-Adenylylanthranilate + Diphosphate in the cytosol. ATP:anthranilate N-adenylyltransferase, encoded by F883_RS0113880.

Genes: F883_RS0118920, WP_017787095.1, WP_017763974.1, F883_RS0107540, WP_017786235.1, WP_017786651.1, WP_017786236.1, F883_RS0100485, F883_RS0100480, F883_RS0113880, F883_RS0108255, WP_017787172.1